One subsystem of ModelinRefCondition_4ppcys (SystemsBioinformatics/cbmpy), a genome-scale metabolic model of an organism or community that the file does not name: 3 reactions.
The model file names no subsystems; reactions are grouped by the subsystem or pathway that their identifiers have in BiGG, VMH, KEGG or MetaCyc, so a group may be only a fragment of its pathway.

1. acid phosphatase (FMN), EC 3.1.3.102, 3.1.3.2
   H2O + FMN => Phosphate + Riboflavin  (cytosol)

2. GTP cyclohydrolase II
   3 H2O + GTP => 2 H+ + Diphosphate + Formate + 2,5-Diamino-6-hydroxy-4-(5'-phosphoribosylamino)-pyrimidine  (cytosol)

3. diaminohydroxyphosphoribosylaminopyrimidine deaminase
   H+ + H2O + 2,5-Diamino-6-hydroxy-4-(5'-phosphoribosylamino)-pyrimidine => Ammonium + 5-Amino-6-(5'-phosphoribosylamino)uracil  (cytosol)

Subsystem: Riboflavin metabolism